Naphthalene degradation - Acinetobacter sp. DUT-2
KEGG pathway acw00626
Organism: Acinetobacter sp. DUT-2 (Prokaryotes > Bacteria > other Gammaproteobacteria > Acinetobacter)
The steps and any description are KEGG's general ones. This genome's genes are matched to them by orthology.
Only part of this genome's gene assignments is listed here.
Class: Metabolism > Xenobiotics biodegradation and metabolism

[Reactions]
* Salicylate => Catechol. Salicylate + Oxygen + NADH + H+ <=> Catechol + CO2 + NAD+ + H2O (R00818, EC 1.14.13.1). Catalysed by salicylate hydroxylase: A0J50_06110.
* 3-Methylsalicylate => 2,3-Dihydroxytoluene. 3-Methylsalicylate + Oxygen + NADH + H+ <=> 2,3-Dihydroxytoluene + NAD+ + CO2 + H2O (R06915, EC 1.14.13.1). Catalysed by salicylate hydroxylase: A0J50_06110.
* 1-Hydroxymethylnaphthalene => 1-Naphthaldehyde. 1-Hydroxymethylnaphthalene + NAD+ <=> 1-Naphthaldehyde + NADH + H+ (R06917, EC 1.1.1.1). Catalysed by S-(hydroxymethyl)glutathione dehydrogenase / alcohol dehydrogenase: A0J50_08685, A0J50_18150, A0J50_18435, A0J50_18915; alcohol dehydrogenase: A0J50_06645.
* (2-Naphthyl)methanol => 2-Naphthaldehyde. (2-Naphthyl)methanol + NAD+ <=> 2-Naphthaldehyde + NADH + H+ (R06927, EC 1.1.1.1). Catalysed by S-(hydroxymethyl)glutathione dehydrogenase / alcohol dehydrogenase: A0J50_08685, A0J50_18150, A0J50_18435, A0J50_18915; alcohol dehydrogenase: A0J50_06645.
* 4-Hydroxymethylsalicylate => 4-Hydroxymethylcatechol. 4-Hydroxymethylsalicylate + Oxygen + NADH + H+ <=> 4-Hydroxymethylcatechol + NAD+ + H2O + CO2 (R06936, EC 1.14.13.1). Catalysed by salicylate hydroxylase: A0J50_06110.
* 4-Methylsalicylate => 4-Methylcatechol. 4-Methylsalicylate + Oxygen + NADH + H+ <=> 4-Methylcatechol + NAD+ + H2O + CO2 (R06939, EC 1.14.13.1). Catalysed by salicylate hydroxylase: A0J50_06110.
